Enterobacter-Hormaechei (paromita98/RECONSTRUCTION-OF-GENOME-SCALE-METABOLIC-MODEL): PWY-8148
Organism: Enterobacter hormaechei
6 reactions and 1 gene.

1. ATP:NAD+ 2'-phosphotransferase (rxn00077_c0), EC 2.7.1.23
   ATP + NAD -> H+ + ADP + NADP  (cytosol)
   Genes: NZ_CP035385_1_3562109_3562984
   KEGG R00104; MetaNetX MNXR101882

2. NAD kinase (GTP) (rxn10056_c0), EC 2.7.1.23
   NAD + GTP -> H+ + NADP + GDP  (cytosol)
   Genes: NZ_CP035385_1_3562109_3562984

3. NAD kinase (dATP) (rxn10057_c0), EC 2.7.1.23
   NAD + dATP -> H+ + NADP + dADP  (cytosol)
   Genes: NZ_CP035385_1_3562109_3562984

4. NAD kinase (dGTP) (rxn10058_c0), EC 2.7.1.23
   NAD + dGTP -> H+ + NADP + dGDP  (cytosol)
   Genes: NZ_CP035385_1_3562109_3562984

5. NAD kinase (dCTP) (rxn10059_c0), EC 2.7.1.23
   NAD + dCTP -> H+ + NADP + dCDP  (cytosol)
   Genes: NZ_CP035385_1_3562109_3562984

6. NAD kinase (dTTP) (rxn10060_c0), EC 2.7.1.23
   NAD + TTP -> H+ + NADP + dTDP  (cytosol)
   Genes: NZ_CP035385_1_3562109_3562984